1009464.3 (emmamglass/bacterialvaginosis_interactions): Drug metabolism - cytochrome P450
Organism: Gardnerella vaginalis HMP9231
4 reactions and 2 genes.
The model file names no subsystems; reactions are grouped by the subsystem or pathway that their identifiers have in BiGG, VMH, KEGG or MetaCyc, so a group may be only a fragment of its pathway.
Identifiers like abs:AZOBR_p1130155 are KEGG genes, often of other species, which seem to stand in for this genome's matching genes.

reaction | equation | compartment | EC | gene rule | PMID
rxn11808_c: 4-Glutathionyl Cyclophosphamide Hydrolase | Aldophosphamide + GSH <=> 4-Glutathionyl cyclophosphamide + H2O | cytosol | 2.5.1.18 | abs:AZOBR_p1130155 | -
rxn11834_c: 2-phenyl-1,3-propanediol monocarbamate:NAD+ oxidoreductase | 2-Phenyl-1,3-propanediol monocarbamate + NAD <=> 3-Carbamoyl-2-phenylpropionaldehyde + NADH + H+ | cytosol | 1.1.1.1 | gvg:HMPREF0421_20841 | -
rxn11838_c: 4-hydroxy-5-phenyltetrahydro-1,3-oxazin-2-one:NAD+ oxidoreductase | 4-Hydroxy-5-phenyltetrahydro-1,3-oxazin-2-one + NAD => 5-Phenyl-1,3-oxazinane-2,4-dione + NADH + H+ | cytosol | 1.1.1.1 | gvg:HMPREF0421_20841 | -
rxn11809_c: alcophosphamide:NAD+ oxidoreductase | NADH + H+ + Aldophosphamide <=> Alcophosphamide + NAD | cytosol | 1.1.1.1 | gvg:HMPREF0421_20841 | -

Genes: abs:AZOBR_p1130155, gvg:HMPREF0421_20841